A KEGG organism pathway
Organism: Chryseobacterium sp. (Prokaryotes > Bacteria > Bacteroidota > Chryseobacterium)
Projected from a reference pathway through KEGG orthologs, so not all of it need apply to this organism.
Only part of this genome's gene assignments is listed here.

Reactions
alpha-D-Ribose 1,2-cyclic phosphate 5-phosphate => D-Ribose 1,5-bisphosphate. alpha-D-Ribose 1,2-cyclic phosphate 5-phosphate + H2O <=> D-Ribose 1,5-bisphosphate (R10205, EC 3.1.4.55). Catalysed by phosphoribosyl 1,2-cyclic phosphate phosphodiesterase: F7R58_09030.

Name of this pathway: Phosphonate and phosphinate metabolism - Chryseobacterium sp.
KEGG pathway chra00440
Class: Metabolism > Metabolism of other amino acids

Natural products containing carbon-phosphorous bonds, so-called C-P compounds, are derivatives of phosphonate and phosphinate with substitution of alkyl group for hydrogen of phosphorus-hydrogen bonds. C-P compounds have been found in many organisms, but only protists and bacteria, mostly Actinobacteria, have biosynthetic capacity. A common reaction in the biosynthetic pathway is C-P bond forming reaction from phosphoenolpyruvate (PEP) to phosphonopyruvate (PnPy) catalyzed by PEP phosphomutase. 2-Aminoethylphosphonate (AEP) is the most abundant C-P compound in the natural world. AEP derivatives include phosphonoprotein, phosphonoglycan, and phosphonolipid. Other known C-P compounds are bioactive substances used in medicine (antibiotics) and agriculture (herbicide) such as fosfomycin, FR-33289, rhizocticin, and bialaphos.
